One subsystem of Klebsiella_variicola_Metacyc (JunGeng/Microbiota-D3), a genome-scale metabolic model of Klebsiella variicola: 3 reactions and 4 genes.

1. glutamate 5-kinase;gamma-glutamyl kinase, EC 2.7.2.11
   ATP + L-glutamate → ADP + gamma-L-glutamyl 5-phosphate  (system)
   Genes: WP_008805306.1

2. glutamate-5-semialdehyde dehydrogenase;gamma-glutamyl phosphate reductase, EC 1.2.1.41
   gamma-L-glutamyl 5-phosphate + NADPH + H+ → L-glutamate-5-semialdehyde + NADP+ + phosphate  (system)
   Genes: WP_008805305.1

3. pyrroline-5-carboxylate reductase;PCA reductase, EC 1.5.1.2
   (S)-1-pyrroline-5-carboxylate + NADH-P-OR-NOP + 2 H+ → NAD(P)+ + L-proline  (system)
   Genes: WP_008803993.1 or WP_039104218.1

Subsystem: L-proline biosynthesis I